Annotated_Hydrocow_Kbase (AzizBenA/iABA974_SoF1_GEM): Riboflavin metabolism
Organism: an organism or community that the file does not name
10 reactions and 6 genes.
The model file names no subsystems; reactions are grouped by the subsystem or pathway that their identifiers have in BiGG, VMH, KEGG or MetaCyc, so a group may be only a fragment of its pathway.

- D-Ribulose5-phosphate => Formate + H+ + 3-4-dihydroxy-2-butanone4-phosphate in the cytosol. D-ribulose 5-phosphate formate-lyase (L-3,4-dihydroxybutan-2-one 4-phosphate-forming) (EC 4.1.99.12), encoded by Annotated_genome.CDS.3531.
- 4--1-D-Ribitylamino-5-aminouracil + 3-4-dihydroxy-2-butanone4-phosphate => 2 H2O + Phosphate + H+ + 6-7-Dimethyl-8--1-D-ribityllumazine in the cytosol. 5-amino-6-(D-ribitylamino)uracil butanedionetransferase (EC 2.5.1.78), encoded by Annotated_genome.CDS.3244.
- H+ + 2 6-7-Dimethyl-8--1-D-ribityllumazine => Riboflavin + 4--1-D-Ribitylamino-5-aminouracil in the cytosol. 6,7-Dimethyl-8-(1-D-ribityl)lumazine:6,7-dimethyl-8-(1-D-ribityl)lumazine 2,3-butanediyltransferase (EC 2.5.1.9), encoded by Annotated_genome.CDS.3245.
- ATP + Riboflavin <=> ADP + FMN + H+ in the cytosol. ATP:riboflavin 5'-phosphotransferase (EC 2.7.1.26), encoded by Annotated_genome.CDS.559.
- ATP + FMN => PPi + FAD in the cytosol. ATP:FMN adenylyltransferase (EC 2.7.7.2), encoded by Annotated_genome.CDS.559.
- 3 H2O + GTP => PPi + Formate + 3 H+ + 2,5-Diamino-6-(5'-phosphoribosylamino)-4-pyrimidineone in the cytosol. GTP 7,8-8,9-dihydrolase (diphosphate-forming) (EC 3.5.4.25), encoded by Annotated_genome.CDS.311 and Annotated_genome.CDS.3531.
- H2O + H+ + 2,5-Diamino-6-(5'-phosphoribosylamino)-4-pyrimidineone => NH3 + 5-Amino-6--5-phosphoribosylaminouracil in the cytosol. 2,5-Diamino-6-hydroxy-4-(5-phosphoribosylamino)-pyrimidine 2-aminohydrolase (EC 3.5.4.26), encoded by Annotated_genome.CDS.3246.
- NADP + 5-Amino-6--5-phosphoribitylaminouracil <=> NADPH + H+ + 5-Amino-6--5-phosphoribosylaminouracil in the cytosol. 5-amino-6-(5-phosphoribitylamino)uracil:NADP+ 1'-oxidoreductase (EC 1.1.1.193), encoded by Annotated_genome.CDS.3246.
- H2O + H+ + 2,5-diamino-6-ribitylamino-4(3H)-pyrimidinone 5'-phosphate => NH3 + 5-Amino-6--5-phosphoribitylaminouracil in the cytosol. 2,5-diamino-6-ribitylamino-4(3H)-pyrimidinone 5'-phosphate deaminase (EC 3.5.4.-), encoded by Annotated_genome.CDS.3246.
- H2O + 5-Amino-6--5-phosphoribitylaminouracil => Phosphate + 4--1-D-Ribitylamino-5-aminouracil in the cytosol. pyrimidine phosphatase (EC 3.1.3.104, 3.1.3.-), no gene assigned.